Cardiolipin Biosynthesis CL(18:1(9Z)/14:0(3-OH)/18:1(9Z)/14:0(3-OH)) (SMP0669553)

Organism: Escherichia coli (strain K12 / MC4100 / BW2952)
Category: Metabolite Pathway / Metabolic
Propagated by homology from SMP0631054

Summary
Phospholipids are membrane components in E. coli. The major phospholipids of E. coli are phosphatidylethanolamine, phosphatidylglycerol, and cardiolipin. All phospholipids contain sn-glycerol-3-phosphate esterified with fatty acids at the sn-1 and sn-2 positions. The reaction starts from a glycerone phosphate (dihydroxyacetone phosphate) produced in glycolysis. The glycerone phosphate is transformed into an sn-glycerol 3-phosphate (glycerol 3 phosphate) by NADPH-driven glycerol-3-phosphate dehydrogenase. sn-Glycerol 3-phosphate is transformed to a 1-acyl-sn-glycerol 3-phosphate (lysophosphatidic acid). This can be achieved by an sn-glycerol-3-phosphate acyltransferase that interacts either with a long-chain acyl-CoA or with an acyl-[acp]. The 1-acyl-sn-glycerol 3-phosphate is transformed into a 1,2-diacyl-sn-glycerol 3-phosphate (phosphatidic acid) through a 1-acylglycerol-3-phosphate O-acyltransferase. This compound is then converted into a CPD-diacylglycerol through a CTP phosphatidate cytididyltransferase. CPD-diacylglycerol can be transformed either into an L-1-phosphatidylserine or an L-1-phosphatidylglycerol-phosphate through a phosphatidylserine synthase or a phosphatidylglycerophosphate synthase, respectively. The L-1-phosphatidylserine transforms into L-1-phosphatidylethanolamine through a phosphatidylserine decarboxylase. On the other hand, L-1-phosphatidylglycerol-phosphate gets transformed into an L-1-phosphatidyl-glycerol through a phosphatidylglycerophosphatase. These 2 products combine to produce a cardiolipin and an ethanolamine. The L-1 phosphatidyl-glycerol can also interact with cardiolipin synthase resulting in a glycerol and a cardiolipin.